A KEGG organism pathway
Organism: Salmonella enterica subsp. enterica serovar Cubana (Prokaryotes > Bacteria > Enterobacteria > Salmonella)
The steps and any description are KEGG's general ones. This genome's genes are matched to them by orthology.

Genes:
* rpoB (CFSAN002050_03590): DNA-directed RNA polymerase subunit beta [K03043; EC 2.7.7.6]
* CFSAN002050_03595: DNA-directed RNA polymerase subunit beta' [K03046; EC 2.7.7.6]
* CFSAN002050_24045: DNA-directed RNA polymerase subunit alpha [K03040; EC 2.7.7.6]
* rpoZ (CFSAN002050_01625): DNA-directed RNA polymerase subunit omega [K03060; EC 2.7.7.6]

The pathway described above: RNA polymerase - Salmonella enterica subsp. enterica serovar Cubana
KEGG pathway seec03020
Class: Genetic Information Processing > Transcription
